De Novo Triacylglycerol Biosynthesis TG(24:0/18:3(9Z,12Z,15Z)/22:5(4Z,7Z,10Z,13Z,16Z)) (SMP0020527, PW021402)

Organism: Homo sapiens
Category: Metabolite Pathway / Metabolic

Summary
A triglyceride (TG, triacylglycerol, TAG, or triacylglyceride) is an ester derived from glycerol and three fatty acids. Triglycerides are the main constituents of body fat in humans and other animals, as well as vegetable fat. They are also present in the blood to enable the bidirectional transference of adipose fat and blood glucose from the liver, and are a major component of human skin oils. (Wikipedia) De novo biosynthesis of triglycerides is also known as the phosphatidic acid pathway, and it is mainly associated with the liver and adipose tissue. All membrane-localized enzymes are coloured dark green in the image. First, dihydroxyacetone phosphate (or glycerone phosphate) from glycolysis is used by the cytosolic enzyme glycerol-3-phosphate dehydrogenase [NAD(+)] to synthesize sn-glycerol 3-phosphate. Second, the mitochondrial outer membrane enzyme glycerol-3-phosphate acyltransferase esterifies an acyl-group to the sn-1 position of sn-glycerol 3-phosphate to form 1-acyl-sn-glycerol 3-phosphate (lysophosphatidic acid or LPA). The next three steps are localized to the endoplasmic reticulum membrane. The enzyme 1-acyl-sn-glycerol-3-phosphate acyltransferase converts LPA into phosphatidic acid (1,2-diacyl-sn-glycerol 3-phosphate) by esterifying an acyl-group to the sn-2 position of the glycerol backbone. Next, magnesium-dependent phosphatidate phosphatase catalyzes the conversion of phosphatidic acid into diacylglycerol. Last, the enzyme diacylglycerol O-acyltransferase synthesizes triacylglycerol from diacylglycerol and a fatty acyl-CoA.

Steps
1. NADH + Dihydroxyacetone phosphate + Hydrogen Ion => NAD + Glycerol 3-phosphate; enzyme: Glycerol-3-phosphate dehydrogenase [NAD(+)], cytoplasmic (GPD1)
2. Tetracosanoyl-CoA + Glycerol 3-phosphate => Coenzyme A + LPA(24:0/0:0); enzyme: Glycerol-3-phosphate acyltransferase 1, mitochondrial (GPAM)
3. alpha-Linolenoyl-CoA + LPA(24:0/0:0) => Coenzyme A + PA(24:0/18:3(9Z,12Z,15Z)); enzyme: 1-acyl-sn-glycerol-3-phosphate acyltransferase alpha (AGPAT1)
4. Water + PA(24:0/18:3(9Z,12Z,15Z)) => DG(24:0/18:3(9Z,12Z,15Z)/0:0) + Phosphate; enzyme: Phosphatidate phosphatase LPIN1 (LPIN1)
5. DG(24:0/18:3(9Z,12Z,15Z)/0:0) + Osbondoyl-CoA => Coenzyme A + TG(24:0/18:3(9Z,12Z,15Z)/22:5(4Z,7Z,10Z,13Z,16Z)); enzyme: Diacylglycerol O-acyltransferase 1 (DGAT1)

Linked pathways
Glycolysis via Dihydroxyacetone phosphate

Proteins
Glycerol-3-phosphate acyltransferase 1, mitochondrial (GPAM, Q9HCL2); Glycerol-3-phosphate dehydrogenase [NAD(+)], cytoplasmic (GPD1, P21695); 1-acyl-sn-glycerol-3-phosphate acyltransferase alpha (AGPAT1, Q99943); Diacylglycerol O-acyltransferase 1 (DGAT1, O75907); Phosphatidate phosphatase LPIN1 (LPIN1, Q14693)

Metabolites
Coenzyme A; DG(24:0/18:3(9Z,12Z,15Z)/0:0); Dihydroxyacetone phosphate; Glycerol 3-phosphate; Hydrogen Ion; LPA(24:0/0:0); NAD; NADH; Osbondoyl-CoA; PA(24:0/18:3(9Z,12Z,15Z)); Phosphate; TG(24:0/18:3(9Z,12Z,15Z)/22:5(4Z,7Z,10Z,13Z,16Z)); Tetracosanoyl-CoA; Water; alpha-Linolenoyl-CoA

References
PMID 18238778, PMID 21873652, PMID 16214399, PMID 8944226, PMID 24549054, PMID 7772607, PMID 14702039, PMID 17974005